Aromatic Compound degradation in Prevotella histicola JCM 15637 DNF00424
Subsystem of EMBL GEMs Prevotella histicola JCM 15637 DNF00424, a genome-scale metabolic model of Prevotella histicola JCM 15637 DNF00424. It holds 9 reactions.
The model file names no subsystems; reactions are grouped by the subsystem or pathway that their identifiers have in BiGG, VMH, KEGG or MetaCyc, so a group may be only a fragment of its pathway.

1. Benzylsuccinyl-CoA dehydrogenase
   Flavin adenine dinucleotide reduced + E-Phenylitaconyl-CoA → Flavin adenine dinucleotide oxidized + Benzylsuccinyl-CoA  (cytosol)

2. Benzylsuccinate CoA-transferase, EC 2.8.3.15
   Succinyl-CoA + Benzylsuccinate ⇌ Succinate + Benzylsuccinyl-CoA  (cytosol)

3. Succinyl:benzoate CoA transferase
   4 H+ + Succinyl-CoA + Benzoate ⇌ Succinate + Benzoyl-CoA  (cytosol)

4. Benzoylsuccinyl-CoA thiolase
   Coenzyme A + 4 H+ + O-Succinylbenzoyl-CoA ⇌ Succinyl-CoA + Benzoyl-CoA  (cytosol)

5. Benzylsuccinate synthase, EC 4.1.99.11
   Fumarate + Toluene ⇌ Benzylsuccinate  (cytosol)

6. P-cresol transport vis diffusion (extra-organism to periplasm)
   P-Cresol [periplasm] ⇌ P-Cresol [extracellular space]

7. P-cresol methylhydroxylase (membrane bound, enzyme)
   H2O + P-Cresol + 2 Periplasmic cytochromes c type oxidized → 2 H+ + 4-Hydroxy-benzyl alcohol + 2 Periplasmic cytochromes c type - reduced  (periplasm)

8. Phenylitaconyl-CoA hydratase, EC 4.2.1.-
   H2O + E-Phenylitaconyl-CoA ⇌ (Hydroxymethylphenyl)succinyl-CoA  (cytosol)

9. 2-[hydroxy(phenyl)methyl]-succinyl-CoA dehydrogenase
   Nicotinamide adenine dinucleotide + (Hydroxymethylphenyl)succinyl-CoA ⇌ H+ + Nicotinamide adenine dinucleotide - reduced + O-Succinylbenzoyl-CoA  (cytosol)